Generated by homology with MetaCyc database (JunGeng/Microbiota-D3): L-isoleucine biosynthesis IV
Organism: Bilophila wadsworthia ATCC 49260
3 reactions and 5 genes.

reaction | equation | compartment | EC | gene rule | PMID
2,3-dihydroxy-3-methylvalerate hydro-lyase;(R)-2,3-dihydroxy-3-methylpentanoate dehydratase;dihydroxy-acid dehydratase | (R)-2,3-dihydroxy-3-methylpentanoate → (S)-3-methyl-2-oxopentanoate + H2O | system | 4.2.1.9 | WP_005026116.1 | -
branched-chain-amino-acid aminotransferase;isoleucine transaminase;L-isoleucine:2-oxoglutarate aminotransferase | 2-oxoglutarate + L-isoleucine ⇌ (S)-3-methyl-2-oxopentanoate + L-glutamate | system | 2.6.1.42 | WP_029435926.1 | -
(S)-2-aceto-2-hydroxybutanoate synthase;acetohydroxybutanoate synthase;pyruvate:2-oxobutanoate acetaldehydetransferase (decarboxylating) | 2-oxobutanoate + H+ + pyruvate → (S)-2-aceto-2-hydroxybutanoate + CO2 | system | 2.2.1.6 | ilvB or ilvN or WP_029436068.1 | -